# Cardiolipin Biosynthesis CL(i-15:0/i-19:0/24:0/24:0) (SMP0526132)

Organism: Mus musculus
Category: Metabolite Pathway / Metabolic

## Summary
Cardiolipin (CL) is an important component of the inner mitochondrial membrane where it constitutes about 20% of the total lipid composition. It is essential for the optimal function of numerous enzymes that are involved in mitochondrial energy metabolism (Wikipedia). Cardiolipin biosynthesis occurs mainly in the mitochondria, but there also exists an alternative synthesis route for CDP-diacylglycerol that takes place in the endoplasmic reticulum. This second route may supplement this pathway. All membrane-localized enzymes are coloured dark green in the image. First, dihydroxyacetone phosphate (or glycerone phosphate) from glycolysis is used by the cytosolic enzyme glycerol-3-phosphate dehydrogenase [NAD(+)] to synthesize sn-glycerol 3-phosphate. Second, the mitochondrial outer membrane enzyme glycerol-3-phosphate acyltransferase esterifies an acyl-group to the sn-1 position of sn-glycerol 3-phosphate to form 1-acyl-sn-glycerol 3-phosphate (lysophosphatidic acid or LPA). Third, the enzyme 1-acyl-sn-glycerol-3-phosphate acyltransferase converts LPA into phosphatidic acid (PA or 1,2-diacyl-sn-glycerol 3-phosphate) by esterifying an acyl-group to the sn-2 position of the glycerol backbone. PA is then transferred to the inner mitochondrial membrane to continue cardiolipin synthesis. Fourth, magnesium-dependent phosphatidate cytidylyltransferase catalyzes the conversion of PA into CDP-diacylglycerol. Fifth, CDP-diacylglycerol--glycerol-3-phosphate 3-phosphatidyltransferase synthesizes phosphatidylglycerophosphate (PGP). Sixth, phosphatidylglycerophosphatase and protein-tyrosine phosphatase dephosphorylates PGP to form phosphatidylglycerol (PG). Last, cardiolipin synthase catalyzes the synthesis of cardiolipin by transferring a phosphatidyl group from a second CDP-diacylglycerol to PG. It requires a divalent metal cation cofactor.

## References
PMID 3027100, PMID 3755721, PMID 3015943, PMID 1721057, PMID 16682971, PMID 16141072